Alanine and aspartate metabolism in Enterococcus faecium UAA716
Subsystem of AGORA2 Enterococcus faecium UAA716, a genome-scale metabolic model of Enterococcus faecium UAA716, version 2.01. It holds 6 reactions and 8 genes.

1. Alanine Racemase (ALAR), EC 5.1.1.1
   L-alanine <-> D-alanine  (cytosol)
   Genes: 1157455.3.199.peg

2. D-alanine--D-alanine ligase (EC 6.3.2.4) (ALAALA)
   2 D-alanine + ATP -> ADP + D-Alanyl-D-alanine + H+ + phosphate  (cytosol)

3. Argininosuccinate Lyase (ARGSL), EC 4.3.2.1
   N(omega)-(L-Arginino)succinate <-> L-arginine + Fumarate  (cytosol)
   Genes: 1157455.3.1607_25.peg

4. Asparagine Synthase (Glutamine-Hydrolysing) (ASNS1), EC 6.3.5.4
   L-aspartate + ATP + L-glutamine + H2O -> AMP + L-asparagine + L-glutamate + H+ + Diphosphate  (cytosol)
   Genes: 1157455.3.1077_11.peg

5. L-Asparagine Amidohydrolase / Cyanoamino Acid Metabolism / Nitrogen Metabolism Ec:3.5.1.1 Ec:3.5.1.38 (r0127)
   L-asparagine + H2O -> L-aspartate + Ammonium  (cytosol)
   Genes: 1157455.3.2011_15.peg

6. Aspartate Transaminase (ASPTA), EC 2.6.1.1
   2-Oxoglutarate + L-aspartate <-> L-glutamate + Oxaloacetate  (cytosol)
   Genes: 1157455.3.2020.peg or 1157455.3.2327.peg or 1157455.3.2469.peg or 1157455.3.556.peg

Genes: 1157455.3.199.peg, 1157455.3.1607_25.peg, 1157455.3.1077_11.peg, 1157455.3.2020.peg, 1157455.3.2327.peg, 1157455.3.2469.peg, 1157455.3.556.peg, 1157455.3.2011_15.peg